One subsystem of 1196160.3 (emmamglass/PATHGENN), a genome-scale metabolic model of Listeria monocytogenes serotype 4b str. 81-0592: 4 reactions and 8 genes.
The model file names no subsystems; reactions are grouped by the subsystem or pathway that their identifiers have in BiGG, VMH, KEGG or MetaCyc, so a group may be only a fragment of its pathway.
The model names genes by KEGG entries, such as lmf:LMOf2365_1176. These are probably homologs, not this organism's own genes.

1. Acetate Kinase (Ec:2.7.2.1), EC 2.7.2.15
   Acetate + ATP <=> Acetylphosphate + ADP  (cytosol)
   Genes: lmf:LMOf2365_1176 or lmol:LMOL312_1581 or achr:C2U31_11105

2. Acetyl-Coa:Phosphate Acetyltransferase, EC 2.3.1.8
   Phosphate + Acetyl-CoA <=> CoA + Acetylphosphate  (cytosol)
   Genes: lmf:LMOf2365_2135 or rtg:NCTC13098_06494 or lia:JL58_06030

3. 3-Sulfino-L-alanine carboxy-lyase, EC 4.1.1.15, 4.1.1.29
   H+ + 3-Sulfinoalanine => Hypotaurine + CO2  (cytosol)
   Genes: lmf:LMOf2365_2334 or lmf:LMOf2365_2405

4. 3-Sulfo-L-Alanine Carboxy-Lyase (Taurine-Forming), EC 4.1.1.-, 4.1.1.15, 4.1.1.29
   H+ + L-Cysteate => CO2 + Taurine  (cytosol)
   Genes: lmf:LMOf2365_2334 or lmf:LMOf2365_2405

Subsystem: Taurine and hypotaurine metabolism